# Caprolactam degradation - Delftia sp. UGAL515B_04
KEGG pathway delu00930
Organism: Delftia sp. UGAL515B_04 (Prokaryotes > Bacteria > Betaproteobacteria > Delftia)
Derived from the reference map by orthology, which does not show that the pathway is active here.
Only part of this genome's gene assignments is listed here.
Class: Metabolism > Xenobiotics biodegradation and metabolism

Reactions
Adipyl-CoA => 5-Carboxy-2-pentenoyl-CoA. Adipyl-CoA + FAD <=> 5-Carboxy-2-pentenoyl-CoA + FADH2 (R06943, EC 1.3.99.-). Catalysed by acyl-CoA dehydrogenase: OK021_06730.
